Arginine and proline metabolism in Homo sapiens
Subsystem of O_786 (SysBioChalmers/EnzymeConstrained_humanModels), a genome-scale metabolic model of Homo sapiens. It holds 44 reactions and 33 genes.

reaction | equation | compartment | EC | gene rule | PMID
HMR_3816 | arginine + H2O → ornithine + urea | cytosol | 3.5.3.1 | ARG2 | 12055339, 3583682, 743206, 9144563
HMR_4212 | H+ + ornithine → CO2 + putrescine | cytosol | 4.1.1.17 | ODC1 | 10623504, 15670771, 6853503, 8608396
HMR_4075 | putrescine + S-adenosylmethioninamine → 5-methylthioadenosine + H+ + spermidine | cytosol | 2.5.1.16 | SRM | 2730590, 3109311
HMR_5384 | 5-methylthioadenosine + Pi → adenine + methylthioribose-1p | cytosol | 2.4.2.28 | MTAP | 1903946, 415762, 5378381, 7732755
HMR_4077 | S-adenosylmethioninamine + spermidine → 5-methylthioadenosine + H+ + spermine | cytosol | 2.5.1.16, 2.5.1.22 | SMS or SRM | 2730590, 3109311
HMR_6938 | CoA + H+ + N1-acetylspermidine ⇌ acetyl-CoA + spermidine | cytosol | 2.3.1.57 | SAT1 or SAT2 | 10978316
HMR_8603 | acetyl-CoA + putrescine → CoA + H+ + N-acetylputrescine | cytosol | 2.3.1.57 | SAT1 or SAT2 | -
HMR_8604 | H2O + N-acetylputrescine + O2 → H+ + H2O2 + N4-acetylaminobutanal + NH3 | cytosol | 1.4.3.4 | MAOA | -
HMR_8605 | H2O + N4-acetylaminobutanal + NAD+ → 4-acetamidobutanoate + 2 H+ + NADH | cytosol | 1.2.1.3 | ALDH3A2 or ALDH2 or ALDH1B1 or ALDH9A1 or ALDH7A1 | -
HMR_6965 | dehydrospermidine + H+ + NADH ⇌ NAD+ + spermidine | cytosol | 2.5.1.46 | DHPS | 9188485
HMR_8425 | H2O + N-acetylornithine ⇌ acetate + ornithine | cytosol | 3.5.1.14 | ACY1 | -
HMR_3819 | 1-pyrroline-5-carboxylate + H+ + H2O ⇌ L-glutamate 5-semialdehyde | cytosol | 1.5.1.12 | ALDH4A1 | -
HMR_3820 | 1-pyrroline-5-carboxylate + H+ + H2O ⇌ L-glutamate 5-semialdehyde | mitochondria | 1.5.1.12 | ALDH4A1 | 1286669, 2211729, 8621661
HMR_3806 | glutamate + 2 H+ + NADH ⇌ H2O + L-glutamate 5-semialdehyde + NAD+ | mitochondria | 1.5.1.12 | ALDH4A1 | 1286669, 2211729
HMR_3807 | AKG + ornithine ⇌ glutamate + L-glutamate 5-semialdehyde | mitochondria | 2.6.1.13 | OAT | 11465067, 3816496, 6819292
HMR_3895 | ATP + glutamate → ADP + glutamyl-5-phosphate | mitochondria | 2.7.2.11 | ALDH18A1 | 10736367, 8761662
HMR_3897 | glutamyl-5-phosphate + H+ + NADPH → L-glutamate 5-semialdehyde + NADP+ + Pi | mitochondria | 1.2.1.41 | ALDH18A1 | 10736367, 8761662
HMR_3833 | 1-pyrroline-5-carboxylate + 2 H+ + NADPH → NADP+ + proline | cytosol | 1.5.1.2 | PYCR3 or PYCR2 or PYCR1 | 12514185, 2722838, 3768405, 6250440
HMR_4776 | AKG + O2 + proline → CO2 + succinate + trans-4-hydroxy-L-proline | cytosol | 1.14.11.2 | P4HA2 or P4HA1 | -
HMR_4778 | NAD+ + trans-4-hydroxy-L-proline → 2 H+ + L-1-pyrroline-3-hydroxy-5-carboxylate + NADH | cytosol | 1.5.1.2 | PYCR3 or PYCR2 or PYCR1 | 12514185, 3768405, 6250440, 675382
HMR_4780 | NADP+ + trans-4-hydroxy-L-proline → 2 H+ + L-1-pyrroline-3-hydroxy-5-carboxylate + NADPH | cytosol | 1.5.1.2 | PYCR3 or PYCR2 or PYCR1 | 12514185, 3768405, 6250440, 675382
HMR_3835 | 1-pyrroline-5-carboxylate + 2 H+ + NADH → NAD+ + proline | cytosol | 1.5.1.2 | PYCR3 or PYCR2 or PYCR1 | 12376638, 12514185, 16730026, 3768405, 6250440, 9003320
HMR_3837 | 1-pyrroline-5-carboxylate + 2 H+ + NADH → NAD+ + proline | mitochondria | 1.5.1.2 | PYCR3 or PYCR2 or PYCR1 | -
L-Proline, 2-Oxoglutarate:Oxygen Oxidoreductase (4-Hydroxylating) | AKG + O2 + proline → CO2 + succinate + trans-4-hydroxy-L-proline | mitochondria | 1.14.11.2 | P4HA2 or P4HA1 | -
HMR_4779 | NAD+ + trans-4-hydroxy-L-proline → 2 H+ + L-1-pyrroline-3-hydroxy-5-carboxylate + NADH | mitochondria | 1.5.1.2 | PYCR3 or PYCR2 or PYCR1 | 12514185, 3768405, 6250440, 675382
HMR_4784 | 2 H2O + L-1-pyrroline-3-hydroxy-5-carboxylate + NAD+ → H+ + L-erythro-4-hydroxyglutamate + NADH | mitochondria | 1.5.1.12 | ALDH4A1 | 1286669, 15535970, 2211729
HMR_4786 | AKG + L-erythro-4-hydroxyglutamate → 4-hydroxy-2-oxoglutarate + glutamate | mitochondria | 2.6.1.1, 2.6.1.23 | GOT1 or GOT2 | -
HMR_4787 | 4-hydroxy-2-oxoglutarate → glyoxalate + pyruvate | mitochondria | 4.1.3.16 | HOGA1 | -
HMR_8097 | 2 H+ + L-erythro-4-hydroxyglutamate + NADH ⇌ H2O + L-4-hydroxyglutamate semialdehyde + NAD+ | mitochondria | 1.5.1.12 | ALDH4A1 | -
HMR_8096 | H+ + H2O + L-1-pyrroline-3-hydroxy-5-carboxylate ⇌ L-4-hydroxyglutamate semialdehyde | mitochondria | 1.5.1.12 | ALDH4A1 | -
HMR_8098 | L-erythro-4-hydroxyglutamate + OAA → 4-hydroxy-2-oxoglutarate + aspartate | mitochondria | 2.6.1.21 | GOT2 | -
HMR_4785 | 2 H2O + L-1-pyrroline-3-hydroxy-5-carboxylate + NADP+ → H+ + L-erythro-4-hydroxyglutamate + NADPH | mitochondria | 1.5.1.12 | ALDH4A1 | 1286669, 2211729
HMR_4781 | NADP+ + trans-4-hydroxy-L-proline → 2 H+ + L-1-pyrroline-3-hydroxy-5-carboxylate + NADPH | mitochondria | 1.5.1.2 | PYCR3 or PYCR2 or PYCR1 | 12514185, 3768405, 6250440, 675382
HMR_3956 | CO2 + H2O → H+ + HCO3- | mitochondria | 4.2.1.1 | CA5B | -
HMR_4073 | H+ + SAM → CO2 + S-adenosylmethioninamine | cytosol | 4.1.1.50 | AMD1 | 1764068
HMR_4191 | arginine + H+ → agmatine + CO2 | mitochondria | 4.1.1.19 | AZIN2 | 10800966, 14738999
L-Ornithine Carboxy-Lyase (Putrescine-Forming) | H+ + ornithine → CO2 + putrescine | extracellular | 4.1.1.17 | ODC1 | 10623504, 15670771, 6853503, 8608396
HMR_4583 | creatine + H+ + SAH ⇌ guanidinoacetate + SAM | cytosol | 2.1.1.2 | GAMT | 11165387, 12969151, 13192118, 15465786, 8547310
HMR_6966 | 1,3-diaminopropane + 1-pyrroline ⇌ dehydrospermidine | cytosol | 2.5.1.46 | DHPS | 9188485
HMR_8426 | arginine + H2O → ornithine + urea | mitochondria | 3.5.3.1 | ARG2 | -
HMR_8427 | ADP + creatine-phosphate + H+ ⇌ ATP + creatine | mitochondria | 2.7.3.2 | CKB | -
HMR_8609 | 1-pyrroline-5-carboxylate + 2 H+ + NADPH → NADP+ + proline | mitochondria | 1.5.1.2 | PYCR3 or PYCR2 or PYCR1 | -
HMR_4606 | 4-aminobutyrate + ATP + histidine → AMP + 2 H+ + homocarnosine + PPi | cytosol | 6.3.2.11 | CARNS1 | 448355, 487087
HMR_4607 | H+ + H2O + homocarnosine → 4-aminobutyrate + histidine | cytosol | 3.4.13.18, 3.4.13.20 | CNDP2 | 2334521, 4026801